# Porphyrin metabolism - Chlamydia trachomatis D/SotonD5
KEGG pathway ctro00860
Organism: Chlamydia trachomatis D/SotonD5 (Prokaryotes > Bacteria > Chlamydiota > Chlamydia)
Derived from the reference map by orthology, which does not show that the pathway is active here.
Class: Metabolism > Metabolism of cofactors and vitamins

Heme biosynthesis, plants and bacteria, glutamate => heme (module M00121, complete in this genome)
1. L-Glutamate => L-Glutamyl-tRNA(Glu). tRNA(Glu) + L-Glutamate + ATP <=> L-Glutamyl-tRNA(Glu) + Diphosphate + AMP (R05578, EC 6.1.1.17). Catalysed by glutamyl-tRNA synthetase: SOTOND5_00470.
2. L-Glutamyl-tRNA(Glu) => (S)-4-Amino-5-oxopentanoate. L-Glutamyl-tRNA(Glu) + NADPH + H+ <=> (S)-4-Amino-5-oxopentanoate + tRNA(Glu) + NADP+ (R04109, EC 1.2.1.70). Catalysed by glutamyl-tRNA reductase: SOTOND5_00702.
3. (S)-4-Amino-5-oxopentanoate => 5-Aminolevulinate. 5-Aminolevulinate <=> (S)-4-Amino-5-oxopentanoate (R02272, EC 5.4.3.8). Catalysed by glutamate-1-semialdehyde 2,1-aminomutase: SOTOND5_00217.
4. 5-Aminolevulinate => Porphobilinogen. 2 5-Aminolevulinate <=> Porphobilinogen + 2 H2O (R00036, EC 4.2.1.24). Catalysed by porphobilinogen synthase: SOTOND5_00670.
5. Porphobilinogen => Hydroxymethylbilane. 4 Porphobilinogen + H2O <=> Hydroxymethylbilane + 4 Ammonia (R00084, EC 2.5.1.61). Catalysed by hydroxymethylbilane synthase: SOTOND5_00308.
6. Hydroxymethylbilane => Uroporphyrinogen III. Hydroxymethylbilane <=> Uroporphyrinogen III + H2O (R03165, EC 4.2.1.75). Catalysed by uroporphyrinogen-III synthase: SOTOND5_00457.
7. Uroporphyrinogen III => Coproporphyrinogen III. Uroporphyrinogen III <=> Coproporphyrinogen III + 4 CO2 (R03197, EC 4.1.1.37). Catalysed by uroporphyrinogen decarboxylase: SOTOND5_00796.
8. Coproporphyrinogen III => Protoporphyrinogen IX. Coproporphyrinogen III + 2 S-Adenosyl-L-methionine <=> Protoporphyrinogen IX + 2 CO2 + 2 L-Methionine + 2 5'-Deoxyadenosine (R06895, EC 1.3.98.3). Catalysed by oxygen-independent coproporphyrinogen III oxidase: SOTOND5_00795.
9. Protoporphyrinogen IX => Protoporphyrin. Protoporphyrinogen IX + 3 Oxygen <=> Protoporphyrin + 3 Hydrogen peroxide (R03222, EC 1.3.3.4). Catalysed by protoporphyrinogen/coproporphyrinogen III oxidase: SOTOND5_00794.
10. Protoporphyrin => Heme. Protoporphyrin + Fe2+ <=> Heme + 2 H+ (R00310, EC 4.98.1.1). Catalysed by protoporphyrin/coproporphyrin ferrochelatase: SOTOND5_00515.

Heme biosynthesis, bacteria, glutamyl-tRNA => coproporphyrin III => heme (module M00926, partly present)
1. L-Glutamyl-tRNA(Glu) => (S)-4-Amino-5-oxopentanoate. Reaction R04109 (SOTOND5_00702), as in step 2 of module M00121.
2. (S)-4-Amino-5-oxopentanoate => 5-Aminolevulinate. Reaction R02272 (SOTOND5_00217), as in step 3 of module M00121.
3. 5-Aminolevulinate => Porphobilinogen. Reaction R00036 (SOTOND5_00670), as in step 4 of module M00121.
4. Porphobilinogen => Hydroxymethylbilane. Reaction R00084 (SOTOND5_00308), as in step 5 of module M00121.
5. Hydroxymethylbilane => Uroporphyrinogen III. Reaction R03165 (SOTOND5_00457), as in step 6 of module M00121.
6. Uroporphyrinogen III => Coproporphyrinogen III. Reaction R03197 (SOTOND5_00796), as in step 7 of module M00121.
7. Coproporphyrinogen III => Coproporphyrin III. Coproporphyrinogen III + 3 Oxygen <=> Coproporphyrin III + 3 Hydrogen peroxide (R04178, EC 1.3.3.15). Catalysed by protoporphyrinogen/coproporphyrinogen III oxidase: SOTOND5_00794.
8. Coproporphyrin III => Fe-coproporphyrin III. Fe-coproporphyrin III + 2 H+ <=> Coproporphyrin III + Fe2+ (R11329, EC 4.99.1.9). Catalysed by protoporphyrin/coproporphyrin ferrochelatase: SOTOND5_00515.
9. Fe-coproporphyrin III => Heme. Reaction R11522. No gene is listed for this step.

Further reactions
  Uroporphyrinogen I => Coproporphyrinogen I. Uroporphyrinogen I <=> Coproporphyrinogen I + 4 CO2 (R04972, EC 4.1.1.37). Catalysed by uroporphyrinogen decarboxylase: SOTOND5_00796.

Modules complete in this genome
  Heme biosynthesis, plants and bacteria, glutamate => heme (M00121)
